# Biosynthesis of amino acids - Heyndrickxia coagulans 36D1
KEGG pathway bag01230
Organism: Heyndrickxia coagulans 36D1 (Prokaryotes > Bacteria > Bacilli > Heyndrickxia)
The steps and any description are KEGG's general ones. This genome's genes are matched to them by orthology.
Class: Pathway map

This map presents a modular architecture of the biosynthesis pathways of twenty amino acids, which may be viewed as consisting of the core part and its extensions. The core part is the KEGG module for conversion of three-carbon compounds from glyceraldehyde-3P to pyruvate, together with the pathways around serine and glycine. This KEGG module is the most conserved one in the KEGG MODULE database and is found in almost all the completely sequenced genomes. The extensions are the pathways containing the reaction modules RM001, RM033, RM032, and RM002 for biosynthesis of branched-chain amino acids (left) and basic amino acids (bottom), and the pathways for biosynthesis of histidine and aromatic amino acids (top right). It is interesting to note that the so-called essential amino acids that cannot be synthesized in human and other organisms generally appear in these extensions. Furthermore, the bottom extension of basic amino acids appears to be most divergent containing multiple pathways for lysine biosynthesis and multiple gene sets for arginine biosynthesis.

Valine/isoleucine biosynthesis, pyruvate => valine / 2-oxobutanoate => isoleucine (module M00019, complete in this genome)
(1) Pyruvate => (S)-2-Acetolactate. (S)-2-Acetolactate + CO2 <=> 2 Pyruvate (R00226, EC 2.2.1.6). Catalysed by acetolactate synthase I/II/III large subunit: Bcoa_2055, Bcoa_2134; acetolactate synthase I/III small subunit: Bcoa_2056.
(2) (S)-2-Acetolactate <=> 3-Hydroxy-3-methyl-2-oxobutanoic acid (R05071, EC 1.1.1.86). Catalysed by ketol-acid reductoisomerase: Bcoa_2057.
(3) 3-Hydroxy-3-methyl-2-oxobutanoic acid => (R)-2,3-Dihydroxy-3-methylbutanoate. (R)-2,3-Dihydroxy-3-methylbutanoate + NADP+ <=> 3-Hydroxy-3-methyl-2-oxobutanoic acid + NADPH + H+ (R04440, EC 1.1.1.86). Catalysed by ketol-acid reductoisomerase: Bcoa_2057.
  Alternative to steps 2-3: (S)-2-Acetolactate => (R)-2,3-Dihydroxy-3-methylbutanoate. (R)-2,3-Dihydroxy-3-methylbutanoate + NADP+ <=> (S)-2-Acetolactate + NADPH + H+ (R04439, EC 1.1.1.86). Catalysed by ketol-acid reductoisomerase: Bcoa_2057.
(4) (R)-2,3-Dihydroxy-3-methylbutanoate => 3-Methyl-2-oxobutanoic acid. (R)-2,3-Dihydroxy-3-methylbutanoate <=> 3-Methyl-2-oxobutanoic acid + H2O (R04441, EC 4.2.1.9). Catalysed by dihydroxy-acid dehydratase: Bcoa_2054.
(5) 3-Methyl-2-oxobutanoic acid <=> L-Valine. L-Valine + 2-Oxoglutarate <=> 3-Methyl-2-oxobutanoic acid + L-Glutamate (R01214, EC 2.6.1.42). Catalysed by branched-chain amino acid aminotransferase: Bcoa_1367.
(6) New starting compound: 2-Oxobutanoate => (S)-2-Aceto-2-hydroxybutanoate. Pyruvate + 2-Oxobutanoate <=> (S)-2-Aceto-2-hydroxybutanoate + CO2 (R08648, EC 2.2.1.6). Catalysed by acetolactate synthase I/II/III large subunit: Bcoa_2055, Bcoa_2134; acetolactate synthase I/III small subunit: Bcoa_2056.
(7) (S)-2-Aceto-2-hydroxybutanoate <=> (R)-3-Hydroxy-3-methyl-2-oxopentanoate (R05069, EC 1.1.1.86). Catalysed by ketol-acid reductoisomerase: Bcoa_2057.
(8) (R)-3-Hydroxy-3-methyl-2-oxopentanoate => (R)-2,3-Dihydroxy-3-methylpentanoate. (R)-2,3-Dihydroxy-3-methylpentanoate + NADP+ <=> (R)-3-Hydroxy-3-methyl-2-oxopentanoate + NADPH + H+ (R05068, EC 1.1.1.86). Catalysed by ketol-acid reductoisomerase: Bcoa_2057.
(9) (R)-2,3-Dihydroxy-3-methylpentanoate => (S)-3-Methyl-2-oxopentanoic acid. (R)-2,3-Dihydroxy-3-methylpentanoate <=> (S)-3-Methyl-2-oxopentanoic acid + H2O (R05070, EC 4.2.1.9). Catalysed by dihydroxy-acid dehydratase: Bcoa_2054.
(10) (S)-3-Methyl-2-oxopentanoic acid <=> L-Isoleucine. L-Isoleucine + 2-Oxoglutarate <=> (S)-3-Methyl-2-oxopentanoic acid + L-Glutamate (R02199, EC 2.6.1.42). Catalysed by branched-chain amino acid aminotransferase: Bcoa_1367.

Lysine biosynthesis, acetyl-DAP pathway, aspartate => lysine (module M00525, complete in this genome)
(1) L-Aspartate => 4-Phospho-L-aspartate. ATP + L-Aspartate <=> ADP + 4-Phospho-L-aspartate (R00480, EC 2.7.2.4). Catalysed by aspartate kinase: Bcoa_0001, Bcoa_2583.
(2) 4-Phospho-L-aspartate => L-Aspartate 4-semialdehyde. L-Aspartate 4-semialdehyde + Orthophosphate + NADP+ <=> 4-Phospho-L-aspartate + NADPH + H+ (R02291, EC 1.2.1.11). Catalysed by aspartate-semialdehyde dehydrogenase: Bcoa_0002.
(3) L-Aspartate 4-semialdehyde => (2S,4S)-4-Hydroxy-2,3,4,5-tetrahydrodipicolinate. L-Aspartate 4-semialdehyde + Pyruvate <=> (2S,4S)-4-Hydroxy-2,3,4,5-tetrahydrodipicolinate + H2O (R10147, EC 4.3.3.7). Catalysed by 4-hydroxy-tetrahydrodipicolinate synthase: Bcoa_3344.
(4) (2S,4S)-4-Hydroxy-2,3,4,5-tetrahydrodipicolinate => 2,3,4,5-Tetrahydrodipicolinate. 2,3,4,5-Tetrahydrodipicolinate + NAD+ + H2O <=> (2S,4S)-4-Hydroxy-2,3,4,5-tetrahydrodipicolinate + NADH + H+ (R04198, EC 1.17.1.8). Catalysed by 4-hydroxy-tetrahydrodipicolinate reductase: Bcoa_2979. Alternatively: 2,3,4,5-Tetrahydrodipicolinate + NADP+ + H2O <=> (2S,4S)-4-Hydroxy-2,3,4,5-tetrahydrodipicolinate + NADPH + H+ (R04199, EC 1.17.1.8). Catalysed by 4-hydroxy-tetrahydrodipicolinate reductase: Bcoa_2979.
(5) 2,3,4,5-Tetrahydrodipicolinate => N-Acetyl-L-2-amino-6-oxopimelate. 2,3,4,5-Tetrahydrodipicolinate + Acetyl-CoA + H2O <=> N-Acetyl-L-2-amino-6-oxopimelate + CoA (R04364, EC 2.3.1.89). Catalysed by tetrahydrodipicolinate N-acetyltransferase: Bcoa_0228.
(6) N-Acetyl-L-2-amino-6-oxopimelate => N6-Acetyl-LL-2,6-diaminoheptanedioate. N6-Acetyl-LL-2,6-diaminoheptanedioate + 2-Oxoglutarate <=> N-Acetyl-L-2-amino-6-oxopimelate + L-Glutamate (R04467, EC 2.6.1.-). Catalysed by aminotransferase: Bcoa_0239.
(7) N6-Acetyl-LL-2,6-diaminoheptanedioate => LL-2,6-Diaminoheptanedioate. N6-Acetyl-LL-2,6-diaminoheptanedioate + H2O <=> Acetate + LL-2,6-Diaminoheptanedioate (R02733, EC 3.5.1.47). Catalysed by N-acetyldiaminopimelate deacetylase: Bcoa_0227.
(8) LL-2,6-Diaminoheptanedioate <=> meso-2,6-Diaminoheptanedioate (R02735, EC 5.1.1.7). Catalysed by diaminopimelate epimerase: Bcoa_3266.
(9) meso-2,6-Diaminoheptanedioate => L-Lysine. meso-2,6-Diaminoheptanedioate <=> L-Lysine + CO2 (R00451, EC 4.1.1.20). Catalysed by diaminopimelate decarboxylase: Bcoa_2911.

Methionine biosynthesis, aspartate => homoserine => methionine (module M00017, complete in this genome)
(1) L-Aspartate => 4-Phospho-L-aspartate. Reaction R00480 (Bcoa_0001, Bcoa_2583), as in step 1 of module M00525.
(2) 4-Phospho-L-aspartate => L-Aspartate 4-semialdehyde. Reaction R02291 (Bcoa_0002), as in step 2 of module M00525.
(3) L-Aspartate 4-semialdehyde => L-Homoserine. L-Homoserine + NAD+ <=> L-Aspartate 4-semialdehyde + NADH + H+ (R01773, EC 1.1.1.3). Catalysed by homoserine dehydrogenase: Bcoa_0486, Bcoa_0629. Alternatively: L-Homoserine + NADP+ <=> L-Aspartate 4-semialdehyde + NADPH + H+ (R01775, EC 1.1.1.3). Catalysed by homoserine dehydrogenase: Bcoa_0486, Bcoa_0629.
(4) L-Homoserine => O-Succinyl-L-homoserine. Succinyl-CoA + L-Homoserine <=> CoA + O-Succinyl-L-homoserine (R01777, EC 2.3.1.46). Catalysed by homoserine O-succinyltransferase/O-acetyltransferase: Bcoa_0534.
(5) O-Succinyl-L-homoserine => L-Cystathionine. O-Succinyl-L-homoserine + L-Cysteine <=> L-Cystathionine + Succinate (R03260, EC 2.5.1.48). Catalysed by cystathionine gamma-synthase: Bcoa_0683.
(6) From the product of step 3: L-Homoserine => O-Phospho-L-homoserine. ATP + L-Homoserine <=> ADP + O-Phospho-L-homoserine (R01771, EC 2.7.1.39). Catalysed by homoserine kinase: Bcoa_0631.
(7) O-Phospho-L-homoserine => L-Cystathionine. Reaction R13363. No gene is listed for this step.
(8) L-Cystathionine => L-Homocysteine. L-Cystathionine + H2O <=> L-Homocysteine + Ammonia + Pyruvate (R01286, EC 4.4.1.13). Catalysed by cysteine-S-conjugate beta-lyase: Bcoa_0682; cysteine-S-conjugate beta-lyase: Bcoa_0976.
(9) L-Homocysteine => L-Methionine. 5-Methyltetrahydrofolate + L-Homocysteine <=> Tetrahydrofolate + L-Methionine (R00946, EC 2.1.1.13). Catalysed by 5-methyltetrahydrofolate--homocysteine methyltransferase: Bcoa_0889; methionine synthase / methylenetetrahydrofolate reductase (NADH): Bcoa_0890. Alternatively: 5-Methyltetrahydropteroyltri-L-glutamate + L-Homocysteine <=> Tetrahydropteroyltri-L-glutamate + L-Methionine (R04405, EC 2.1.1.14). Catalysed by 5-methyltetrahydropteroyltriglutamate--homocysteine methyltransferase: Bcoa_1696.

Shikimate pathway, phosphoenolpyruvate + erythrose-4P => chorismate (module M00022, complete in this genome)
(1) Phosphoenolpyruvate + D-Erythrose 4-phosphate => 2-Dehydro-3-deoxy-D-arabino-heptonate 7-phosphate. Phosphoenolpyruvate + D-Erythrose 4-phosphate + H2O <=> 2-Dehydro-3-deoxy-D-arabino-heptonate 7-phosphate + Orthophosphate (R01826, EC 2.5.1.54). Catalysed by 3-deoxy-7-phosphoheptulonate synthase / chorismate mutase: Bcoa_2459.
(2) 2-Dehydro-3-deoxy-D-arabino-heptonate 7-phosphate => 3-Dehydroquinate. 2-Dehydro-3-deoxy-D-arabino-heptonate 7-phosphate <=> 3-Dehydroquinate + Orthophosphate (R03083, EC 4.2.3.4). Catalysed by 3-dehydroquinate synthase: Bcoa_2962.
(3) 3-Dehydroquinate => 3-Dehydroshikimate. 3-Dehydroquinate <=> 3-Dehydroshikimate + H2O (R03084, EC 4.2.1.10). Catalysed by 3-dehydroquinate dehydratase II: Bcoa_2843.
(4) 3-Dehydroshikimate => Shikimate. Shikimate + NADP+ <=> 3-Dehydroshikimate + NADPH + H+ (R02413, EC 1.1.1.25). Catalysed by shikimate dehydrogenase: Bcoa_2743.
(5) Shikimate => Shikimate 3-phosphate. ATP + Shikimate <=> ADP + Shikimate 3-phosphate (R02412, EC 2.7.1.71). Catalysed by shikimate kinase: Bcoa_2821.
(6) Shikimate 3-phosphate => 5-O-(1-Carboxyvinyl)-3-phosphoshikimate. Phosphoenolpyruvate + Shikimate 3-phosphate <=> Orthophosphate + 5-O-(1-Carboxyvinyl)-3-phosphoshikimate (R03460, EC 2.5.1.19). Catalysed by 3-phosphoshikimate 1-carboxyvinyltransferase: Bcoa_2966.
(7) 5-O-(1-Carboxyvinyl)-3-phosphoshikimate => Chorismate. 5-O-(1-Carboxyvinyl)-3-phosphoshikimate <=> Chorismate + Orthophosphate (R01714, EC 4.2.3.5). Catalysed by chorismate synthase: Bcoa_2961.

Glycolysis, core module involving three-carbon compounds (module M00002, complete in this genome)
(1) Glycerone phosphate <=> D-Glyceraldehyde 3-phosphate. D-Glyceraldehyde 3-phosphate <=> Glycerone phosphate (R01015, EC 5.3.1.1). Catalysed by triosephosphate isomerase (TIM): Bcoa_2219.
(2) D-Glyceraldehyde 3-phosphate <=> 3-Phospho-D-glyceroyl phosphate. D-Glyceraldehyde 3-phosphate + Orthophosphate + NAD+ <=> 3-Phospho-D-glyceroyl phosphate + NADH + H+ (R01061, EC 1.2.1.12, 1.2.1.59). Catalysed by glyceraldehyde 3-phosphate dehydrogenase (phosphorylating): Bcoa_2217; glyceraldehyde-3-phosphate dehydrogenase (NAD(P)+) (phosphorylating): Bcoa_2527. Alternatively: D-Glyceraldehyde 3-phosphate + Orthophosphate + NADP+ <=> 3-Phospho-D-glyceroyl phosphate + NADPH + H+ (R01063, EC 1.2.1.59). Catalysed by glyceraldehyde-3-phosphate dehydrogenase (NAD(P)+) (phosphorylating): Bcoa_2527.
(3) 3-Phospho-D-glyceroyl phosphate <=> 3-Phospho-D-glycerate. ATP + 3-Phospho-D-glycerate <=> ADP + 3-Phospho-D-glyceroyl phosphate (R01512, EC 2.7.2.3). Catalysed by phosphoglycerate kinase: Bcoa_2218.
(4) 3-Phospho-D-glycerate <=> 2-Phospho-D-glycerate. 2-Phospho-D-glycerate <=> 3-Phospho-D-glycerate (R01518, EC 5.4.2.12). Catalysed by 2,3-bisphosphoglycerate-independent phosphoglycerate mutase: Bcoa_2220.
(5) 2-Phospho-D-glycerate <=> Phosphoenolpyruvate. 2-Phospho-D-glycerate <=> Phosphoenolpyruvate + H2O (R00658, EC 4.2.1.11). Catalysed by enolase 1/2/3: Bcoa_2221.
(6) Phosphoenolpyruvate => Pyruvate. ATP + Pyruvate <=> ADP + Phosphoenolpyruvate (R00200, EC 2.7.1.40). Catalysed by pyruvate kinase: Bcoa_2517.

Tryptophan biosynthesis, chorismate => tryptophan (module M00023, complete in this genome)
(1) Chorismate => Anthranilate. Chorismate + Ammonia <=> Anthranilate + Pyruvate + H2O (R00985, EC 4.1.3.27). Catalysed by anthranilate synthase component I: Bcoa_2092; anthranilate synthase component II: Bcoa_2093. Alternatively: Chorismate + L-Glutamine <=> Anthranilate + Pyruvate + L-Glutamate (R00986, EC 4.1.3.27). Catalysed by anthranilate synthase component I: Bcoa_2092; anthranilate synthase component II: Bcoa_2093.
(2) Anthranilate => N-(5-Phospho-D-ribosyl)anthranilate. N-(5-Phospho-D-ribosyl)anthranilate + Diphosphate <=> Anthranilate + 5-Phospho-alpha-D-ribose 1-diphosphate (R01073, EC 2.4.2.18). Catalysed by anthranilate phosphoribosyltransferase: Bcoa_2094.
(3) N-(5-Phospho-D-ribosyl)anthranilate <=> 1-(2-Carboxyphenylamino)-1-deoxy-D-ribulose 5-phosphate (R03509, EC 5.3.1.24). Catalysed by indole-3-glycerol phosphate synthase / phosphoribosylanthranilate isomerase: Bcoa_2095.
(4) 1-(2-Carboxyphenylamino)-1-deoxy-D-ribulose 5-phosphate => Indoleglycerol phosphate. 1-(2-Carboxyphenylamino)-1-deoxy-D-ribulose 5-phosphate <=> Indoleglycerol phosphate + CO2 + H2O (R03508, EC 4.1.1.48). Catalysed by indole-3-glycerol phosphate synthase / phosphoribosylanthranilate isomerase: Bcoa_2095.
(5) Indoleglycerol phosphate => L-Tryptophan. L-Serine + Indoleglycerol phosphate <=> L-Tryptophan + D-Glyceraldehyde 3-phosphate + H2O (R02722, EC 4.2.1.20). Catalysed by tryptophan synthase alpha chain: Bcoa_2097; tryptophan synthase beta chain: Bcoa_2096.

Cysteine biosynthesis, methionine => cysteine (module M00609, complete in this genome)
(1) L-Methionine => S-Adenosyl-L-methionine. Orthophosphate + Diphosphate + S-Adenosyl-L-methionine <=> ATP + L-Methionine + H2O (R00177, EC 2.5.1.6). Catalysed by S-adenosylmethionine synthetase: Bcoa_2418.
(2) S-Adenosyl-L-methionine <=> S-Adenosyl-L-homocysteine (R10404, EC 2.1.1.-). Catalysed by putative AdoMet-dependent methyltransferase: Bcoa_1958.
(3) S-Adenosyl-L-homocysteine => S-Ribosyl-L-homocysteine. S-Adenosyl-L-homocysteine + H2O <=> S-Ribosyl-L-homocysteine + Adenine (R00194, EC 3.2.2.9). Catalysed by adenosylhomocysteine nucleosidase: Bcoa_2713.
(4) S-Ribosyl-L-homocysteine => L-Homocysteine. S-Ribosyl-L-homocysteine <=> (S)-4,5-Dihydroxypentane-2,3-dione + L-Homocysteine (R01291, EC 4.4.1.21). Catalysed by S-ribosylhomocysteine lyase: Bcoa_1959.
(5) L-Homocysteine => L-Cystathionine. O-Acetyl-L-serine + L-Homocysteine <=> L-Cystathionine + Acetate (R10305, EC 2.5.1.134). Catalysed by cystathionine beta-synthase (O-acetyl-L-serine): Bcoa_1960.
(6) L-Cystathionine => L-Cysteine. L-Cystathionine + H2O <=> L-Cysteine + Ammonia + 2-Oxobutanoate (R01001, EC 4.4.1.1). Catalysed by cystathionine gamma-lyase / homocysteine desulfhydrase: Bcoa_1961.

Ornithine biosynthesis, glutamate => ornithine (module M00028, complete in this genome)
(1) L-Glutamate => N-Acetyl-L-glutamate. Acetyl-CoA + L-Glutamate <=> CoA + N-Acetyl-L-glutamate (R00259, EC 2.3.1.1). Catalysed by glutamate N-acetyltransferase / amino-acid N-acetyltransferase: Bcoa_3037.
(2) N-Acetyl-L-glutamate => N-Acetyl-L-glutamate 5-phosphate. ATP + N-Acetyl-L-glutamate <=> ADP + N-Acetyl-L-glutamate 5-phosphate (R02649, EC 2.7.2.8). Catalysed by acetylglutamate kinase: Bcoa_3038.
(3) N-Acetyl-L-glutamate 5-phosphate => N-Acetyl-L-glutamate 5-semialdehyde. N-Acetyl-L-glutamate 5-semialdehyde + Orthophosphate + NADP+ <=> N-Acetyl-L-glutamate 5-phosphate + NADPH + H+ (R03443, EC 1.2.1.38). Catalysed by N-acetyl-gamma-glutamyl-phosphate reductase: Bcoa_3036.
(4) N-Acetyl-L-glutamate 5-semialdehyde => N-Acetylornithine. N-Acetylornithine + 2-Oxoglutarate <=> N-Acetyl-L-glutamate 5-semialdehyde + L-Glutamate (R02283, EC 2.6.1.11). Catalysed by acetylornithine/N-succinyldiaminopimelate aminotransferase: Bcoa_3039.
(5) N-Acetylornithine => L-Ornithine. N-Acetylornithine + L-Glutamate <=> L-Ornithine + N-Acetyl-L-glutamate (R02282, EC 2.3.1.35). Catalysed by glutamate N-acetyltransferase / amino-acid N-acetyltransferase: Bcoa_3037.

Pentose phosphate pathway, non-oxidative phase, fructose-6P => ribose-5P (module M00007, complete in this genome)
(1) D-Fructose 6-phosphate + D-Glyceraldehyde 3-phosphate <=> D-Erythrose 4-phosphate + D-Xylulose 5-phosphate (R01067, EC 2.2.1.1). Catalysed by transketolase: Bcoa_3020.
(2) D-Erythrose 4-phosphate + D-Fructose 6-phosphate <=> Sedoheptulose 7-phosphate + D-Glyceraldehyde 3-phosphate. Sedoheptulose 7-phosphate + D-Glyceraldehyde 3-phosphate <=> D-Erythrose 4-phosphate + D-Fructose 6-phosphate (R08575, EC 2.2.1.2). Catalysed by transaldolase: Bcoa_1435.
(3) Sedoheptulose 7-phosphate + D-Glyceraldehyde 3-phosphate <=> D-Ribose 5-phosphate + D-Xylulose 5-phosphate (R01641, EC 2.2.1.1). Catalysed by transketolase: Bcoa_3020.
(4) D-Xylulose 5-phosphate <=> D-Ribulose 5-phosphate. D-Ribulose 5-phosphate <=> D-Xylulose 5-phosphate (R01529, EC 5.1.3.1). Catalysed by ribulose-phosphate 3-epimerase: Bcoa_0100, Bcoa_1753.
(5) D-Ribulose 5-phosphate <=> D-Ribose 5-phosphate. D-Ribose 5-phosphate <=> D-Ribulose 5-phosphate (R01056, EC 5.3.1.6). Catalysed by ribose 5-phosphate isomerase A: Bcoa_3052; ribose 5-phosphate isomerase B: Bcoa_1449.

Formaldehyde assimilation, ribulose monophosphate pathway (module M00345, complete in this genome)
(1) D-Ribulose 5-phosphate + Formaldehyde <=> D-arabino-Hex-3-ulose 6-phosphate (R05338, EC 4.1.2.43). Catalysed by 3-hexulose-6-phosphate synthase: Bcoa_0968.
(2) D-arabino-Hex-3-ulose 6-phosphate <=> D-Fructose 6-phosphate (R05339, EC 5.3.1.27). Catalysed by 6-phospho-3-hexuloisomerase: Bcoa_0594, Bcoa_0967.
(3) D-Fructose 6-phosphate <=> D-Fructose 1,6-bisphosphate. ATP + D-Fructose 6-phosphate <=> ADP + D-Fructose 1,6-bisphosphate (R00756, EC 2.7.1.11). Catalysed by 6-phosphofructokinase 1: Bcoa_2516.
(4) D-Fructose 1,6-bisphosphate <=> D-Glyceraldehyde 3-phosphate. D-Fructose 1,6-bisphosphate <=> Glycerone phosphate + D-Glyceraldehyde 3-phosphate (R01068, EC 4.1.2.13). Catalysed by fructose-bisphosphate aldolase, class I: Bcoa_1843; fructose-bisphosphate aldolase, class II: Bcoa_1434.

Citrate cycle, first carbon oxidation, oxaloacetate => 2-oxoglutarate (module M00010, complete in this genome)
(1) Oxaloacetate + Acetyl-CoA => Citrate. Citrate + CoA <=> Acetyl-CoA + H2O + Oxaloacetate (R00351, EC 2.3.3.1, 2.3.3.5). Catalysed by citrate synthase: Bcoa_0640, Bcoa_2520.
(2) Citrate => Isocitrate. Citrate <=> cis-Aconitate + H2O (R01325, EC 4.2.1.3). Catalysed by aconitate hydratase: Bcoa_3175. Then: Isocitrate <=> cis-Aconitate + H2O (R01900, EC 4.2.1.3). Catalysed by aconitate hydratase: Bcoa_3175. Alternatively: Citrate <=> Isocitrate (R01324, EC 4.2.1.3). Catalysed by aconitate hydratase: Bcoa_3175.
(3) Isocitrate => 2-Oxoglutarate. Isocitrate + NADP+ <=> Oxalosuccinate + NADPH + H+ (R01899, EC 1.1.1.42). Catalysed by isocitrate dehydrogenase: Bcoa_2521. Then: Oxalosuccinate <=> 2-Oxoglutarate + CO2 (R00268, EC 1.1.1.42). Catalysed by isocitrate dehydrogenase: Bcoa_2521. Alternatively: Isocitrate + NADP+ <=> 2-Oxoglutarate + CO2 + NADPH + H+ (R00267, EC 1.1.1.42). Catalysed by isocitrate dehydrogenase: Bcoa_2521.

Proline biosynthesis, glutamate => proline (module M00015, complete in this genome)
(1) L-Glutamate => L-Glutamyl 5-phosphate. ATP + L-Glutamate <=> ADP + L-Glutamyl 5-phosphate (R00239, EC 2.7.2.11). Catalysed by glutamate 5-kinase: Bcoa_3056.
(2) L-Glutamyl 5-phosphate => L-Glutamate 5-semialdehyde. L-Glutamate 5-semialdehyde + Orthophosphate + NADP+ <=> L-Glutamyl 5-phosphate + NADPH + H+ (R03313, EC 1.2.1.41). Catalysed by glutamate-5-semialdehyde dehydrogenase: Bcoa_3057.
(3) L-Glutamate 5-semialdehyde => (S)-1-Pyrroline-5-carboxylate. L-Glutamate 5-semialdehyde <=> (S)-1-Pyrroline-5-carboxylate + H2O (R03314). Non-enzymatic.
(4) (S)-1-Pyrroline-5-carboxylate => L-Proline. L-Proline + NADP+ <=> (S)-1-Pyrroline-5-carboxylate + NADPH + H+ (R01251, EC 1.5.1.2). Catalysed by pyrroline-5-carboxylate reductase: Bcoa_2886.

Arginine biosynthesis, ornithine => arginine (module M00844, complete in this genome)
(1) Carbamoyl phosphate + L-Ornithine => L-Citrulline. Carbamoyl phosphate + L-Ornithine <=> Orthophosphate + L-Citrulline (R01398, EC 2.1.3.3). Catalysed by ornithine carbamoyltransferase: Bcoa_3042.
(2) L-Citrulline + L-Aspartate => N-(L-Arginino)succinate. ATP + L-Citrulline + L-Aspartate <=> AMP + Diphosphate + N-(L-Arginino)succinate (R01954, EC 6.3.4.5). Catalysed by argininosuccinate synthase: Bcoa_3043.
(3) N-(L-Arginino)succinate => L-Arginine + Fumarate. N-(L-Arginino)succinate <=> Fumarate + L-Arginine (R01086, EC 4.3.2.1). Catalysed by argininosuccinate lyase: Bcoa_3044.

Cysteine biosynthesis, serine => cysteine (module M00021, complete in this genome)
(1) L-Serine => O-Acetyl-L-serine. L-Serine + Acetyl-CoA <=> O-Acetyl-L-serine + CoA (R00586, EC 2.3.1.30). Catalysed by serine O-acetyltransferase: Bcoa_1187.
(2) O-Acetyl-L-serine + Hydrogen sulfide => L-Cysteine. O-Acetyl-L-serine + Hydrogen sulfide <=> L-Cysteine + Acetate (R00897, EC 2.5.1.47). Catalysed by cysteine synthase: Bcoa_1225.

Lysine biosynthesis, succinyl-DAP pathway, aspartate => lysine (module M00016, partly present)
(1) L-Aspartate => 4-Phospho-L-aspartate. Reaction R00480 (Bcoa_0001, Bcoa_2583), as in step 1 of module M00525.
(2) 4-Phospho-L-aspartate => L-Aspartate 4-semialdehyde. Reaction R02291 (Bcoa_0002), as in step 2 of module M00525.
(3) L-Aspartate 4-semialdehyde => (2S,4S)-4-Hydroxy-2,3,4,5-tetrahydrodipicolinate. Reaction R10147 (Bcoa_3344), as in step 3 of module M00525.
(4) (2S,4S)-4-Hydroxy-2,3,4,5-tetrahydrodipicolinate => 2,3,4,5-Tetrahydrodipicolinate. Reaction R04198 (Bcoa_2979), as in step 4 of module M00525. Alternatively: Reaction R04199 (Bcoa_2979), as in step 4 of module M00525.
(5) 2,3,4,5-Tetrahydrodipicolinate => N-Succinyl-2-L-amino-6-oxoheptanedioate. Reaction R04365. No gene is listed for this step.
(6) N-Succinyl-2-L-amino-6-oxoheptanedioate => N-Succinyl-LL-2,6-diaminoheptanedioate. N-Succinyl-LL-2,6-diaminoheptanedioate + 2-Oxoglutarate <=> N-Succinyl-2-L-amino-6-oxoheptanedioate + L-Glutamate (R04475, EC 2.6.1.17). Catalysed by acetylornithine/N-succinyldiaminopimelate aminotransferase: Bcoa_3039.
(7) N-Succinyl-LL-2,6-diaminoheptanedioate => LL-2,6-Diaminoheptanedioate. N-Succinyl-LL-2,6-diaminoheptanedioate + H2O <=> Succinate + LL-2,6-Diaminoheptanedioate (R02734, EC 3.5.1.18). Catalysed by succinyl-diaminopimelate desuccinylase: Bcoa_2433.
(8) LL-2,6-Diaminoheptanedioate => meso-2,6-Diaminoheptanedioate. Reaction R02735 (Bcoa_3266), as in step 8 of module M00525.
(9) meso-2,6-Diaminoheptanedioate => L-Lysine. Reaction R00451 (Bcoa_2911), as in step 9 of module M00525.

Histidine biosynthesis, PRPP => histidine (module M00026, partly present)
(1) 5-Phospho-alpha-D-ribose 1-diphosphate => 1-(5-Phospho-D-ribosyl)-ATP. 1-(5-Phospho-D-ribosyl)-ATP + Diphosphate <=> ATP + 5-Phospho-alpha-D-ribose 1-diphosphate (R01071, EC 2.4.2.17). Catalysed by ATP phosphoribosyltransferase: Bcoa_3231; ATP phosphoribosyltransferase regulatory subunit: Bcoa_3232.
(2) 1-(5-Phospho-D-ribosyl)-ATP => Phosphoribosyl-AMP. 1-(5-Phospho-D-ribosyl)-ATP + H2O <=> Phosphoribosyl-AMP + Diphosphate (R04035, EC 3.6.1.31). Catalysed by phosphoribosyl-AMP cyclohydrolase / phosphoribosyl-ATP pyrophosphohydrolase: Bcoa_3225.
(3) Phosphoribosyl-AMP => 5-(5-Phospho-D-ribosylaminoformimino)-1-(5-phosphoribosyl)-imidazole-4-carboxamide. Phosphoribosyl-AMP + H2O <=> 5-(5-Phospho-D-ribosylaminoformimino)-1-(5-phosphoribosyl)-imidazole-4-carboxamide (R04037, EC 3.5.4.19). Catalysed by phosphoribosyl-AMP cyclohydrolase / phosphoribosyl-ATP pyrophosphohydrolase: Bcoa_3225.
(4) 5-(5-Phospho-D-ribosylaminoformimino)-1-(5-phosphoribosyl)-imidazole-4-carboxamide <=> N-(5'-Phospho-D-1'-ribulosylformimino)-5-amino-1-(5''-phospho-D-ribosyl)-4-imidazolecarboxamide (R04640, EC 5.3.1.16). Catalysed by phosphoribosylformimino-5-aminoimidazole carboxamide ribotide isomerase: Bcoa_3227.
(5) N-(5'-Phospho-D-1'-ribulosylformimino)-5-amino-1-(5''-phospho-D-ribosyl)-4-imidazolecarboxamide => D-erythro-1-(Imidazol-4-yl)glycerol 3-phosphate. N-(5'-Phospho-D-1'-ribulosylformimino)-5-amino-1-(5''-phospho-D-ribosyl)-4-imidazolecarboxamide + L-Glutamine <=> D-erythro-1-(Imidazol-4-yl)glycerol 3-phosphate + 1-(5'-Phosphoribosyl)-5-amino-4-imidazolecarboxamide + L-Glutamate (R04558, EC 4.3.2.10). Catalysed by imidazole glycerol-phosphate synthase subunit HisF: Bcoa_3226; imidazole glycerol-phosphate synthase subunit HisH: Bcoa_3228.
(6) D-erythro-1-(Imidazol-4-yl)glycerol 3-phosphate => 3-(Imidazol-4-yl)-2-oxopropyl phosphate. D-erythro-1-(Imidazol-4-yl)glycerol 3-phosphate <=> 3-(Imidazol-4-yl)-2-oxopropyl phosphate + H2O (R03457, EC 4.2.1.19). Catalysed by imidazoleglycerol-phosphate dehydratase: Bcoa_3229.
(7) 3-(Imidazol-4-yl)-2-oxopropyl phosphate => L-Histidinol phosphate. L-Histidinol phosphate + 2-Oxoglutarate <=> 3-(Imidazol-4-yl)-2-oxopropyl phosphate + L-Glutamate (R03243, EC 2.6.1.9). Catalysed by histidinol-phosphate aminotransferase: Bcoa_2964.
(8) L-Histidinol phosphate => L-Histidinol. Reaction R03013. No gene is listed for this step.
(9) L-Histidinol => L-Histidinal. L-Histidinol + NAD+ <=> L-Histidinal + NADH + H+ (R03012, EC 1.1.1.23). Catalysed by histidinol dehydrogenase: Bcoa_3230.
(10) L-Histidinal => L-Histidine. L-Histidinal + H2O + NAD+ <=> L-Histidine + NADH + H+ (R01163, EC 1.1.1.23). Catalysed by histidinol dehydrogenase: Bcoa_3230.

Phenylalanine biosynthesis, chorismate => phenylpyruvate => phenylalanine (module M00024, partly present)
(1) Chorismate <=> Prephenate (R01715, EC 5.4.99.5). Catalysed by chorismate mutase: Bcoa_2963; chorismate mutase: Bcoa_2654; 3-deoxy-7-phosphoheptulonate synthase / chorismate mutase: Bcoa_2459.
(2) Prephenate => Phenylpyruvate. Prephenate <=> Phenylpyruvate + H2O + CO2 (R01373, EC 4.2.1.51). Catalysed by prephenate dehydratase: Bcoa_2655.
(3) Phenylpyruvate => L-Phenylalanine. L-Phenylalanine + 2-Oxoglutarate <=> Phenylpyruvate + L-Glutamate (R00694, EC 2.6.1.1, 2.6.1.9). Catalysed by aspartate aminotransferase: Bcoa_2989; histidinol-phosphate aminotransferase: Bcoa_2964; aspartate aminotransferase: Bcoa_0576.

Tyrosine biosynthesis, chorismate => HPP => tyrosine (module M00025, partly present)
(1) Chorismate => Prephenate. Reaction R01715 (Bcoa_2963, Bcoa_2654, Bcoa_2459), as in step 1 of module M00024.
(2) Prephenate => 3-(4-Hydroxyphenyl)pyruvate. Prephenate + NAD+ <=> 3-(4-Hydroxyphenyl)pyruvate + CO2 + NADH + H+ (R01728, EC 1.3.1.12). Catalysed by prephenate dehydrogenase: Bcoa_2965.
(3) 3-(4-Hydroxyphenyl)pyruvate => L-Tyrosine. L-Tyrosine + 2-Oxoglutarate <=> 3-(4-Hydroxyphenyl)pyruvate + L-Glutamate (R00734, EC 2.6.1.1, 2.6.1.9). Catalysed by aspartate aminotransferase: Bcoa_2989; histidinol-phosphate aminotransferase: Bcoa_2964; aspartate aminotransferase: Bcoa_0576.

Isoleucine biosynthesis, pyruvate => 2-oxobutanoate (module M00535, partly present)
(1) Pyruvate => (R)-2-Methylmalate. Reaction R07399. No gene is listed for this step.
(2) (R)-2-Methylmalate => 2-Methylmaleate. (R)-2-Methylmalate <=> 2-Methylmaleate + H2O (R03896, EC 4.2.1.35). Catalysed by 3-isopropylmalate/(R)-2-methylmalate dehydratase large subunit: Bcoa_2060; 3-isopropylmalate/(R)-2-methylmalate dehydratase small subunit: Bcoa_2061.
(3) 2-Methylmaleate => D-erythro-3-Methylmalate. 2-Methylmaleate + H2O <=> D-erythro-3-Methylmalate (R03898, EC 4.2.1.35). Catalysed by 3-isopropylmalate/(R)-2-methylmalate dehydratase large subunit: Bcoa_2060; 3-isopropylmalate/(R)-2-methylmalate dehydratase small subunit: Bcoa_2061.
(4) D-erythro-3-Methylmalate => 2-Oxobutanoate. 2-Oxobutanoate + CO2 + NADH + H+ <=> D-erythro-3-Methylmalate + NAD+ (R00994, EC 1.1.1.85). Catalysed by 3-isopropylmalate dehydrogenase: Bcoa_2059, Bcoa_3151.

Further reactions
  2,3,4,5-Tetrahydrodipicolinate => LL-2,6-Diaminoheptanedioate. LL-2,6-Diaminoheptanedioate + 2-Oxoglutarate <=> 2,3,4,5-Tetrahydrodipicolinate + L-Glutamate + H2O (R07613, EC 2.6.1.83). Catalysed by LL-diaminopimelate aminotransferase: Bcoa_3045.
  L-Threonine => 2-Oxobutanoate. L-Threonine <=> 2-Oxobutanoate + Ammonia (R00996, EC 4.3.1.19). Catalysed by threonine dehydratase: Bcoa_2062.
  L-Arginine => L-Ornithine + Urea. L-Arginine + H2O <=> L-Ornithine + Urea (R00551, EC 3.5.3.1). Catalysed by arginase: Bcoa_1109.
  O-Phospho-L-homoserine => L-Threonine. O-Phospho-L-homoserine + H2O <=> L-Threonine + Orthophosphate (R01466, EC 4.2.3.1). Catalysed by threonine synthase: Bcoa_0630.
  3-Phospho-D-glycerate <=> 3-Phosphonooxypyruvate. 3-Phospho-D-glycerate + NAD+ <=> 3-Phosphonooxypyruvate + NADH + H+ (R01513, EC 1.1.1.95). Catalysed by D-3-phosphoglycerate dehydrogenase / 2-oxoglutarate reductase: Bcoa_2065.
  L-Arogenate => L-Phenylalanine. L-Arogenate <=> L-Phenylalanine + H2O + CO2 (R00691, EC 4.2.1.51). Catalysed by prephenate dehydratase: Bcoa_2655.
  D-Ribose 5-phosphate => 5-Phospho-alpha-D-ribose 1-diphosphate. ATP + D-Ribose 5-phosphate <=> AMP + 5-Phospho-alpha-D-ribose 1-diphosphate (R01049, EC 2.7.6.1). Catalysed by ribose-phosphate pyrophosphokinase: Bcoa_1246.
  3-Methyl-2-oxobutanoic acid => alpha-Isopropylmalate. alpha-Isopropylmalate + CoA <=> Acetyl-CoA + 3-Methyl-2-oxobutanoic acid + H2O (R01213, EC 2.3.3.13). Catalysed by 2-isopropylmalate synthase: Bcoa_2058.
  alpha-Isopropylmalate => (2R,3S)-3-Isopropylmalate. (2R,3S)-3-Isopropylmalate <=> alpha-Isopropylmalate (R10170, EC 4.2.1.33). Catalysed by 3-isopropylmalate/(R)-2-methylmalate dehydratase large subunit: Bcoa_2060; 3-isopropylmalate/(R)-2-methylmalate dehydratase small subunit: Bcoa_2061.
  (2R,3S)-3-Isopropylmalate => 4-Methyl-2-oxopentanoate. (2R,3S)-3-Isopropylmalate + NAD+ <=> 4-Methyl-2-oxopentanoate + CO2 + NADH + H+ (R10052, EC 1.1.1.85). Catalysed by 3-isopropylmalate dehydrogenase: Bcoa_2059, Bcoa_3151.
  L-Aspartate <=> Oxaloacetate. L-Aspartate + 2-Oxoglutarate <=> Oxaloacetate + L-Glutamate (R00355, EC 2.6.1.1). Catalysed by aspartate aminotransferase: Bcoa_2989; aspartate aminotransferase: Bcoa_0576.
  L-Aspartate => L-Asparagine. ATP + L-Aspartate + L-Glutamine + H2O <=> AMP + Diphosphate + L-Asparagine + L-Glutamate (R00578, EC 6.3.5.4). Catalysed by asparagine synthase (glutamine-hydrolysing): Bcoa_1374, Bcoa_2419.
  L-Glutamate => L-Glutamine. ATP + L-Glutamate + Ammonia <=> ADP + Orthophosphate + L-Glutamine (R00253, EC 6.3.1.2). Catalysed by glutamine synthetase: Bcoa_3015.
  L-Glutamine => L-Glutamate. 2 L-Glutamate + NADP+ <=> L-Glutamine + 2-Oxoglutarate + NADPH + H+ (R00114, EC 1.4.1.13). Catalysed by glutamate synthase (NADPH) large chain: Bcoa_2109; glutamate synthase (NADPH) small chain: Bcoa_2108.
  Glycine <=> L-Serine. 5,10-Methylenetetrahydrofolate + Glycine + H2O <=> Tetrahydrofolate + L-Serine (R00945, EC 2.1.2.1). Catalysed by glycine hydroxymethyltransferase: Bcoa_1451.
  L-Serine => Pyruvate. L-Serine <=> Pyruvate + Ammonia (R00220, EC 4.3.1.17, 4.3.1.19). Catalysed by L-serine dehydratase: Bcoa_0094, Bcoa_0095; threonine dehydratase: Bcoa_2062.
  (S)-1-Pyrroline-5-carboxylate => L-Proline. L-Proline + NAD+ <=> (S)-1-Pyrroline-5-carboxylate + NADH + H+ (R01248, EC 1.5.1.2). Catalysed by pyrroline-5-carboxylate reductase: Bcoa_2886.
  O-Phospho-L-serine => L-Cysteine. O-Phospho-L-serine + Hydrogen sulfide <=> L-Cysteine + Orthophosphate (R07274, EC 2.5.1.47). Catalysed by cysteine synthase: Bcoa_1225.
  L-Histidinol => L-Histidine. L-Histidinol + 2 NAD+ + H2O <=> L-Histidine + 2 NADH + 2 H+ (R01158, EC 1.1.1.23). Catalysed by histidinol dehydrogenase: Bcoa_3230.
  L-Leucine <=> 4-Methyl-2-oxopentanoate. L-Leucine + 2-Oxoglutarate <=> 4-Methyl-2-oxopentanoate + L-Glutamate (R01090, EC 2.6.1.42). Catalysed by branched-chain amino acid aminotransferase: Bcoa_1367.

Modules complete in this genome
  Lysine biosynthesis, DAP aminotransferase pathway, aspartate => lysine (M00527)
  Valine/isoleucine biosynthesis, pyruvate => valine / 2-oxobutanoate => isoleucine (M00019)
  Cysteine biosynthesis, serine => cysteine (M00021)
  Shikimate pathway, phosphoenolpyruvate + erythrose-4P => chorismate (M00022)
  Tryptophan biosynthesis, chorismate => tryptophan (M00023)
  Ornithine biosynthesis, glutamate => ornithine (M00028)
  Formaldehyde assimilation, ribulose monophosphate pathway (M00345)
  Citrate cycle, first carbon oxidation, oxaloacetate => 2-oxoglutarate (M00010)
  Glycolysis, core module involving three-carbon compounds (M00002)
  PRPP biosynthesis, ribose-5P => PRPP (M00005)
  Lysine biosynthesis, acetyl-DAP pathway, aspartate => lysine (M00525)
  Pentose phosphate pathway, non-oxidative phase, fructose-6P => ribose-5P (M00007)
  Proline biosynthesis, glutamate => proline (M00015)
  Methionine biosynthesis, aspartate => homoserine => methionine (M00017)
  Threonine biosynthesis, aspartate => homoserine => threonine (M00018)
  Isoleucine biosynthesis, threonine => 2-oxobutanoate => isoleucine (M00570)
  Pentose phosphate pathway, archaea, fructose-6P => ribose-5P (M00580)
  Leucine biosynthesis, 2-oxoisovalerate => 2-oxoisocaproate (M00432)
  Cysteine biosynthesis, methionine => cysteine (M00609)
  Arginine biosynthesis, ornithine => arginine (M00844)
